gapfilled_cpd02229_c0 (C-CoMP-STC/GEM-mit1002): Fatty acid biosynthesis
Organism: an organism or community that the file does not name
35 reactions and 18 genes.
The model file names no subsystems; reactions are grouped by the subsystem or pathway that their identifiers have in BiGG, VMH, KEGG or MetaCyc, so a group may be only a fragment of its pathway.

1. (3R)-3-Hydroxybutanoyl-[acyl-carrier-protein] hydro-lyase, EC 2.3.1.85, 2.3.1.86, 4.2.1.58
   (R)-3-Hydroxyoctanoyl-[acyl-carrier protein] <-> H2O + (2E)-Octenoyl-[acp]  (cytosol)
   Genes: 1960 or 988

2. Octanoyl-[acyl-carrier protein]:malonyl-CoA C-acyltransferase(decarboxylating, oxoacyl- and enoyl-reducing), EC 1.3.1.9, 2.3.1.86
   NADH + H+ + (2E)-Octenoyl-[acp] -> NAD + Octanoyl-ACP  (cytosol)
   Genes: 3377

3. Octanoyl-[acyl-carrier protein]:malonyl-[acyl-carrier-protein] C-acyltransferase (decarboxylating), EC 2.3.1.179, 2.3.1.180, 2.3.1.41
   Octanoyl-ACP + Malonyl-acyl-carrierprotein- -> CO2 + 3-oxodecanoyl-acp + ACP  (cytosol)
   Genes: 2453 or 1666

4. (3R)-3-Hydroxydecanoyl-[acyl-carrier-protein]:NADP+ oxidoreductase, EC 1.1.1.100, 2.3.1.85, 2.3.1.86
   NADP + (R)-3-Hydroxydecanoyl-[acyl-carrier protein] <-> NADPH + H+ + 3-oxodecanoyl-acp  (cytosol)
   Genes: 1664

5. [Acyl-carrier-protein] acetyltransferase
   CoA + H+ + hexadecanoyl-acp <-> Palmitoyl-CoA + ACP  (cytosol)
   Genes: 1663

6. Malonyl-CoA:[acyl-carrier-protein] S-malonyltransferase, EC 2.3.1.39, 2.3.1.85, 2.3.1.86
   H+ + Malonyl-CoA + ACP <-> CoA + Malonyl-acyl-carrierprotein-  (cytosol)
   Genes: 1665 or 1663

7. butyryl-[acyl-carrier protein]:malonyl-[acyl-carrier-protein] C-acyltransferase (decarboxylating), EC 2.3.1.179, 2.3.1.180, 2.3.1.41
   Butyryl-ACP + Malonyl-acyl-carrierprotein- -> CO2 + 3-Oxohexanoyl-[acp] + ACP  (cytosol)
   Genes: 2453 or 1666

8. (3R)-3-Hydroxyhexanoyl-[acyl-carrier-protein]:NADP+ oxidoreductase, EC 1.1.1.100, 2.3.1.85, 2.3.1.86
   NADP + D-3-Hydroxyhexanoyl-[acp] <-> NADPH + 3-Oxohexanoyl-[acp]  (cytosol)
   Genes: 1664

9. acetyl-CoA:[acyl-carrier-protein] S-acetyltransferase, EC 2.3.1.179, 2.3.1.180, 2.3.1.38
   Acetyl-CoA + ACP <-> CoA + Acetyl-ACP  (cytosol)
   Genes: 1665

10. Acyl-[acyl-carrier-protein]:malonyl-[acyl-carrier-protein] C-acyltransferase (decarboxylating), EC 2.3.1.179, 2.3.1.180, 2.3.1.41
   Malonyl-acyl-carrierprotein- + Acetyl-ACP -> CO2 + Acetoacetyl-ACP + ACP  (cytosol)
   Genes: 2453 or 1666

11. (3R)-3-Hydroxybutanoyl-[acyl-carrier protein]:NADP+ oxidoreductase, EC 1.1.1.100, 2.3.1.85, 2.3.1.86
   NADP + (R)-3-Hydroxybutanoyl-[acyl-carrier protein] <-> NADPH + Acetoacetyl-ACP  (cytosol)
   Genes: 1664

12. hexanoyl-[acyl-carrier protein]:malonyl-[acyl-carrier-protein] C-acyltransferase (decarboxylating), EC 2.3.1.179, 2.3.1.180, 2.3.1.41
   H+ + Hexanoyl-ACP + Malonyl-acyl-carrierprotein- -> CO2 + 3-oxooctanoyl-acp + ACP  (cytosol)
   Genes: 2453 or 1666

13. (3R)-3-Hydroxyoctanoyl-[acyl-carrier-protein]:NADP+ oxidoreductase, EC 1.1.1.100, 2.3.1.85, 2.3.1.86
   NADP + (R)-3-Hydroxyoctanoyl-[acyl-carrier protein] <-> NADPH + H+ + 3-oxooctanoyl-acp  (cytosol)
   Genes: 1664

14. FabH, EC 2.3.1.180
   Acetyl-CoA + Malonyl-acyl-carrierprotein- -> CoA + CO2 + Acetoacetyl-ACP  (cytosol)
   Genes: 1662

15. Decanoyl-[acyl-carrier protein]:malonyl-[acyl-carrier-protein] C-acyltransferase (decarboxylating), EC 2.3.1.179, 2.3.1.180, 2.3.1.41
   Decanoyl-ACP + Malonyl-acyl-carrierprotein- -> CO2 + 3-oxododecanoyl-acp + ACP  (cytosol)
   Genes: 2453 or 1666

16. (3R)-3-Hydroxydodecanoyl-[acyl-carrier-protein]:NADP+ oxidoreductase, EC 1.1.1.100, 2.3.1.85, 2.3.1.86
   NADP + D-3-Hydroxydodecanoyl-[acp] <-> NADPH + 3-oxododecanoyl-acp  (cytosol)
   Genes: 1664

17. dodecanoyl-[acyl-carrier-protein]:malonyl-[acyl-carrier-protein] C-acyltransferase (decarboxylating), EC 2.3.1.179, 2.3.1.180, 2.3.1.41
   Dodecanoyl-ACP + Malonyl-acyl-carrierprotein- -> CO2 + 3-oxotetradecanoyl-acp + ACP  (cytosol)
   Genes: 2453 or 1666

18. (3R)-3-Hydroxytetradecanoyl-[acyl-carrier-protein]:NADP+ oxidoreductase, EC 1.1.1.100, 2.3.1.85, 2.3.1.86
   NADP + HMA <-> NADPH + 3-oxotetradecanoyl-acp  (cytosol)
   Genes: 1664

19. Tetradecanoyl-[acyl-carrier protein]:malonyl-[acyl-carrier-protein] C-acyltransferase (decarboxylating), EC 2.3.1.179, 2.3.1.180, 2.3.1.41
   Myristoyl-ACP + Malonyl-acyl-carrierprotein- -> CO2 + 3-oxohexadecanoyl-acp + ACP  (cytosol)
   Genes: 2453 or 1666

20. (3R)-3-Hydroxypalmitoyl-[acyl-carrier-protein]:NADP+ oxidoreductase, EC 1.1.1.100, 2.3.1.85, 2.3.1.86
   NADP + R-3-hydroxypalmitoyl-acyl-carrierprotein- <-> NADPH + 3-oxohexadecanoyl-acp  (cytosol)
   Genes: 1664

21. (3R)-3-Hydroxybutanoyl-[acyl-carrier-protein] hydro-lyase, EC 4.2.1.58
   (R)-3-Hydroxybutanoyl-[acyl-carrier protein] <-> H2O + But-2-enoyl-[acyl-carrier protein]  (cytosol)
   Genes: 988 or 1960

22. Butyryl-[acyl-carrier protein]:malonyl-CoA C-acyltransferase(decarboxylating, oxoacyl- and enoyl-reducing), EC 1.3.1.9, 2.3.1.86
   NADH + 2 H+ + But-2-enoyl-[acyl-carrier protein] -> NAD + Butyryl-ACP  (cytosol)
   Genes: 3377

23. (3R)-3-Hydroxypalmitoyl-[acyl-carrier-protein] hydro-lyase, EC 2.3.1.85, 2.3.1.86, 4.2.1.59
   HMA <-> H2O + (2E)-Tetradecenoyl-[acp]  (cytosol)
   Genes: 1960

24. Tetradecanoyl-[acyl-carrier protein]:malonyl-CoA C-acyltransferase(decarboxylating, oxoacyl- and enoyl-reducing), EC 1.3.1.9, 2.3.1.86
   NADH + 2 H+ + (2E)-Tetradecenoyl-[acp] -> NAD + Myristoyl-ACP  (cytosol)
   Genes: 3377

25. (3R)-3-Hydroxybutanoyl-[acyl-carrier-protein] hydro-lyase, EC 2.3.1.85, 2.3.1.86, 4.2.1.58
   D-3-Hydroxyhexanoyl-[acp] <-> H2O + (2E)-Hexenoyl-[acp]  (cytosol)
   Genes: 988 or 1960

26. Hexanoyl-[acyl-carrier protein]:malonyl-CoA C-acyltransferase(decarboxylating, oxoacyl- and enoyl-reducing), EC 1.3.1.9, 2.3.1.86
   NADH + H+ + (2E)-Hexenoyl-[acp] -> NAD + Hexanoyl-ACP  (cytosol)
   Genes: 3377

27. Palmitate:CoA ligase (AMP-forming), EC 6.2.1.3
   ATP + CoA + Palmitate -> PPi + AMP + H+ + Palmitoyl-CoA  (cytosol)
   Genes: 2502 or 3251 or 2279 or 2454 or 744 or 2455 or 781

28. (3R)-3-Hydroxybutanoyl-[acyl-carrier-protein] hydro-lyase, EC 2.3.1.85, 2.3.1.86, 4.2.1.58
   D-3-Hydroxydodecanoyl-[acp] <-> H2O + (2E)-Dodecenoyl-[acp]  (cytosol)
   Genes: 988 or 1960

29. Dodecanoyl-[acyl-carrier protein]:malonyl-CoA C-acyltransferase(decarboxylating, oxoacyl- and enoyl-reducing), EC 1.3.1.9, 2.3.1.86
   NADH + 2 H+ + (2E)-Dodecenoyl-[acp] -> NAD + Dodecanoyl-ACP  (cytosol)
   Genes: 3377

30. Acetyl-CoA:carbon-dioxide ligase (ADP-forming), EC 6.4.1.2
   ATP + Acetyl-CoA + H2CO3 -> ADP + Phosphate + H+ + Malonyl-CoA  (cytosol)
   Genes: 993 or 2443

31. (3R)-3-Hydroxypalmitoyl-[acyl-carrier-protein] hydro-lyase, EC 2.3.1.85, 2.3.1.86, 4.2.1.61
   R-3-hydroxypalmitoyl-acyl-carrierprotein- <-> H2O + (2E)-Hexadecenoyl-[acp]  (cytosol)
   Genes: 988 or 1960

32. Hexadecanoyl-[acyl-carrier protein]:malonyl-CoA C-acyltransferase(decarboxylating, oxoacyl- and enoyl-reducing), EC 1.3.1.9, 2.3.1.86
   NADH + H+ + (2E)-Hexadecenoyl-[acp] -> NAD + hexadecanoyl-acp  (cytosol)
   Genes: 3377

33. (3R)-3-Hydroxybutanoyl-[acyl-carrier-protein] hydro-lyase, EC 2.3.1.85, 2.3.1.86, 4.2.1.58
   (R)-3-Hydroxydecanoyl-[acyl-carrier protein] <-> H2O + H+ + (2E)-Decenoyl-[acp]  (cytosol)
   Genes: 1960

34. Decanoyl-[acyl-carrier protein]:malonyl-CoA C-acyltransferase(decarboxylating, oxoacyl- and enoyl-reducing), EC 1.3.1.9, 2.3.1.86
   NADH + 2 H+ + (2E)-Decenoyl-[acp] -> NAD + Decanoyl-ACP  (cytosol)
   Genes: 3377

35. decenoyl-[acyl-carrier-protein] delta2-trans-delta3-cis-isomerase, EC 5.3.3.14
   (2E)-Decenoyl-[acp] <-> cis-3-Decenoyl-[acyl-carrier protein]  (cytosol)
   Genes: 1960 or 1960

Genes: 1960, 988, 2453, 1666, 3377, 1662, 1663, 1664, 1665, 2502, 3251, 2279, 2454, 744, 2455, 781, 993, 2443